One subsystem of Enterobacter-Hormaechei (paromita98/RECONSTRUCTION-OF-GENOME-SCALE-METABOLIC-MODEL), a genome-scale metabolic model of Enterobacter hormaechei: 4 reactions and 5 genes.

- ATP + L-Aspartate <=> ADP + 4-Phospho-L-aspartate in the cytosol. ATP:L-aspartate 4-phosphotransferase (EC 2.7.2.4), encoded by NZ_CP035385_1_4709570_4707201 or NZ_CP035385_1_640589_643048. KEGG R00480; MetaNetX MNXR96085.
- Phosphate + NADP + L-Aspartate4-semialdehyde <=> H+ + NADPH + 4-Phospho-L-aspartate in the cytosol. L-Aspartate-4-semialdehyde:NADP+ oxidoreductase (phosphorylating) (EC 1.2.1.11), encoded by NZ_CP035385_1_4462250_4461153. KEGG R02291; MetaNetX MNXR96039.
- L-Glutamate + L-Aspartate4-semialdehyde <=> 2-Oxoglutarate + L-2,4-Diaminobutyrate in the cytosol. L-2,4-diaminobutyrate:2-oxoglutarate 4-aminotransferase (EC 2.6.1.76), encoded by NZ_CP035385_1_3145724_3146989. KEGG R06977; MetaNetX MNXR97074.
- H+ + L-2,4-Diaminobutyrate => CO2 + 1,3-Propanediamine in the cytosol. L-2,4-diaminobutanoate carboxy-lyase (EC 4.1.1.86), encoded by NZ_CP035385_1_3147074_3148492. KEGG R07650; MetaNetX MNXR111249.

Subsystem: norspermidine biosynthesis